Carnitine shuttle (cytosolic) in Homo sapiens
Subsystem of Generic genome-scale metabolic model of Homo sapiens (QuantitativeBiology/ai-hackathon-humangem), a genome-scale metabolic model of Homo sapiens. It holds 57 reactions and 3 genes.

reaction | equation | compartment | EC | gene rule | PMID
Acetyl-CoA:carnitine O-acetyltransferase | CoA + O-acetylcarnitine <=> acetyl-CoA + L-carnitine | cytosol | 2.3.1.21 | CPT1A or CPT1C or CPT1B | 14598172, 2351134, 6361812, 8132483
carnitine O-palmitoyltransferase (butyryl-CoA) | butyryl-CoA + L-carnitine <=> CoA + O-butanoylcarnitine | cytosol | 2.3.1.21 | CPT1A or CPT1C or CPT1B | 12133002, 4475632, 5810070
carnitine O-palmitoyltransferase (O-propanoylcarnitine) | CoA + O-propanoylcarnitine <=> L-carnitine + propanoyl-CoA | cytosol | 2.3.1.21 | CPT1A or CPT1C or CPT1B | 12133002, 4475632, 5810070
palmitoyl-CoA:L-carnitine O-palmitoyltransferase | CoA + malonyl-carnitine <=> L-carnitine + malonyl-CoA | cytosol | 2.3.1.21 | CPT1A or CPT1C or CPT1B | 1735445, 1988962, 2355017, 6361812, 7892212
carnitine O-palmitoyltransferase (dodecanoylcarnitine) | CoA + dodecanoylcarnitine <=> lauroyl-CoA + L-carnitine | cytosol | 2.3.1.21 | CPT1A or CPT1C or CPT1B | 12828998, 9498103, 3955080
carnitine O-palmitoyltransferase (tridecanoylcarnitine) | CoA + tridecanoylcarnitine <=> L-carnitine + tridecanoyl-CoA | cytosol | 2.3.1.21 | CPT1A or CPT1C or CPT1B | -
carnitine O-palmitoyltransferase (tetradecanoylcarnitine) | CoA + tetradecanoylcarnitine <=> L-carnitine + myristoyl-CoA | cytosol | 2.3.1.21 | CPT1A or CPT1C or CPT1B | -
carnitine O-palmitoyltransferase ((9E)-tetradecenoyl-CoA) | (9E)-tetradecenoyl-CoA + L-carnitine <=> CoA + tetradecenoylcarnitine(5) | cytosol | 2.3.1.21 | CPT1A or CPT1C or CPT1B | -
carnitine O-palmitoyltransferase ((7Z)-tetradecenoyl-CoA) | (7Z)-tetradecenoyl-CoA + L-carnitine <=> CoA + tetradecenoylcarnitine(7) | cytosol | 2.3.1.21 | CPT1A or CPT1C or CPT1B | -
carnitine O-palmitoyltransferase (5-tetradecenoyl-CoA) | 5-tetradecenoyl-CoA + L-carnitine <=> CoA + tetradecenoylcarnitine(9) | cytosol | 2.3.1.21 | CPT1A or CPT1C or CPT1B | -
carnitine O-palmitoyltransferase (pentadecanoylcarnitine) | CoA + pentadecanoylcarnitine <=> L-carnitine + pentadecanoyl-CoA | cytosol | 2.3.1.21 | CPT1A or CPT1C or CPT1B | -
palmitoyl-CoA:L-carnitine O-palmitoyltransferase | CoA + L-palmitoylcarnitine <=> L-carnitine + palmitoyl-CoA | cytosol | 2.3.1.21 | CPT1A or CPT1C or CPT1B | 1735445, 1988962, 2355017, 6361812, 7892212, 14517221, 9691089, 11790793, 14711372, 11356169, 9344464
carnitine O-palmitoyltransferase (7-hexadecenoyl-CoA) | 7-hexadecenoyl-CoA + L-carnitine <=> CoA + hexadecenoylcarnitine(9) | cytosol | 2.3.1.21 | CPT1A or CPT1C or CPT1B | -
palmitoyl-CoA:L-carnitine O-palmitoyltransferase | CoA + palmitoleoyl-carnitine <=> L-carnitine + palmitoleoyl-CoA | cytosol | 2.3.1.21 | CPT1A or CPT1C or CPT1B | 1735445, 1988962, 2355017, 6361812, 7892212
carnitine O-palmitoyltransferase (heptadecanoylcarnitine) | CoA + heptadecanoylcarnitine <=> heptadecanoyl-CoA + L-carnitine | cytosol | 2.3.1.21 | CPT1A or CPT1C or CPT1B | -
carnitine O-palmitoyltransferase ((10Z)-heptadecenoyl-CoA) | (10Z)-heptadecenoyl-CoA + L-carnitine <=> CoA + heptadecenoylcarnitine(7) | cytosol | 2.3.1.21 | CPT1A or CPT1C or CPT1B | -
carnitine O-palmitoyltransferase (9-heptadecenoyl-CoA) | 9-heptadecenoyl-CoA + L-carnitine <=> CoA + heptadecenoylcarnitine(8) | cytosol | 2.3.1.21 | CPT1A or CPT1C or CPT1B | -
carnitine O-palmitoyltransferase (stearoylcarnitine) | CoA + stearoylcarnitine <=> L-carnitine + stearoyl-CoA | cytosol | 2.3.1.21 | CPT1A or CPT1C or CPT1B | -
carnitine O-palmitoyltransferase ((13Z)-octadecenoyl-CoA) | (13Z)-octadecenoyl-CoA + L-carnitine <=> CoA + octadecenoylcarnitine(5) | cytosol | 2.3.1.21 | CPT1A or CPT1C or CPT1B | -
carnitine O-palmitoyltransferase (octadecenoylcarnitine(7)) | CoA + (11Z)-octadecenoylcarnitine <=> cis-vaccenoyl-CoA + L-carnitine | cytosol | 2.3.1.21 | CPT1A or CPT1C or CPT1B | -
carnitine O-palmitoyltransferase (L-oleoylcarnitine) | CoA + L-oleoylcarnitine <=> L-carnitine + oleoyl-CoA | cytosol | 2.3.1.21 | CPT1A or CPT1C or CPT1B | 1735445, 1988962, 2355017, 6361812, 7892212
carnitine O-palmitoyltransferase ((9E)-octadecenoyl-CoA) | (9E)-octadecenoyl-CoA + L-carnitine <=> (9E)-octadecenoylcarnitine + CoA | cytosol | 2.3.1.21 | CPT1A or CPT1C or CPT1B | -
carnitine O-palmitoyltransferase ((7Z)-octadecenoyl-CoA) | (7Z)-octadecenoyl-CoA + L-carnitine <=> CoA + (7Z)-octadecenoylcarnitine | cytosol | 2.3.1.21 | CPT1A or CPT1C or CPT1B | -
carnitine O-palmitoyltransferase ((6Z,9Z)-octadecadienoyl-CoA) | (6Z,9Z)-octadecadienoyl-CoA + L-carnitine <=> (6Z,9Z)-octadecadienoylcarnitine + CoA | cytosol | 2.3.1.21 | CPT1A or CPT1C or CPT1B | -
carnitine O-palmitoyltransferase (nonadecanoylcarnitine) | CoA + nonadecanoylcarnitine <=> L-carnitine + nonadecanoyl-CoA | cytosol | 2.3.1.21 | CPT1A or CPT1C or CPT1B | -
carnitine O-palmitoyltransferase (eicosanoylcarnitine) | CoA + eicosanoylcarnitine <=> eicosanoyl-CoA + L-carnitine | cytosol | 2.3.1.21 | CPT1A or CPT1C or CPT1B | -
carnitine O-palmitoyltransferase ((13Z)-eicosenoyl-CoA) | (13Z)-eicosenoyl-CoA + L-carnitine <=> CoA + eicosenoylcarnitine(7) | cytosol | 2.3.1.21 | CPT1A or CPT1C or CPT1B | -
carnitine O-palmitoyltransferase ((11Z)-eicosenoyl-CoA) | (11Z)-eicosenoyl-CoA + L-carnitine <=> CoA + eicosenoylcarnitine(9) | cytosol | 2.3.1.21 | CPT1A or CPT1C or CPT1B | -
carnitine O-palmitoyltransferase (9-eicosenoyl-CoA) | 9-eicosenoyl-CoA + L-carnitine <=> CoA + eicosenoylcarnitine(11) | cytosol | 2.3.1.21 | CPT1A or CPT1C or CPT1B | -
carnitine O-palmitoyltransferase ((8Z,11Z)-eicosadienoyl-CoA) | (8Z,11Z)-eicosadienoyl-CoA + L-carnitine <=> (8Z,11Z)-eicosadienoylcarnitine + CoA | cytosol | 2.3.1.21 | CPT1A or CPT1C or CPT1B | -
carnitine O-palmitoyltransferase ((5Z,8Z,11Z)-eicosatrienoyl-CoA) | (5Z,8Z,11Z)-eicosatrienoyl-CoA + L-carnitine <=> (5Z,8Z,11Z)-eicosatrienoylcarnitine + CoA | cytosol | 2.3.1.21 | CPT1A or CPT1C or CPT1B | -
carnitine O-palmitoyltransferase (heneicosanoylcarnitine) | CoA + heneicosanoylcarnitine <=> heneicosanoyl-CoA + L-carnitine | cytosol | 2.3.1.21 | CPT1A or CPT1C or CPT1B | -
carnitine O-palmitoyltransferase (docosanoylcarnitine) | CoA + docosanoylcarnitine <=> docosanoyl-CoA + L-carnitine | cytosol | 2.3.1.21 | CPT1A or CPT1C or CPT1B | -
carnitine O-palmitoyltransferase ((13Z)-docosenoyl-CoA) | (13Z)-docosenoyl-CoA + L-carnitine <=> CoA + docosenoylcarnitine | cytosol | 2.3.1.21 | CPT1A or CPT1C or CPT1B | -
carnitine O-palmitoyltransferase ((11Z)-docosenoyl-CoA) | (11Z)-docosenoyl-CoA + L-carnitine <=> CoA + docosenoylcarnitine(11) | cytosol | 2.3.1.21 | CPT1A or CPT1C or CPT1B | -
carnitine O-palmitoyltransferase (octadecatrienoylcarnitine) | CoA + octadecatrienoylcarnitine <=> L-carnitine + linolenoyl-CoA | cytosol | 2.3.1.21 | CPT1A or CPT1C or CPT1B | -
carnitine O-palmitoyltransferase ((6Z,9Z,12Z,15Z)-octadecatetraenoyl-CoA) | (6Z,9Z,12Z,15Z)-octadecatetraenoyl-CoA + L-carnitine <=> (6Z,9Z,12Z,15Z)-octadecatetraenoylcarnitine + CoA | cytosol | 2.3.1.21 | CPT1A or CPT1C or CPT1B | -
carnitine O-palmitoyltransferase ((8Z,11Z,14Z,17Z)-eicosatetraenoyl-CoA) | (8Z,11Z,14Z,17Z)-eicosatetraenoyl-CoA + L-carnitine <=> (8Z,11Z,14Z,17Z)-eicosatetraenoylcarnitine + CoA | cytosol | 2.3.1.21 | CPT1A or CPT1C or CPT1B | -
carnitine O-palmitoyltransferase ((5Z,8Z,11Z,14Z,17Z)-eicosapentaenoyl-CoA) | (5Z,8Z,11Z,14Z,17Z)-eicosapentaenoyl-CoA + L-carnitine <=> (5Z,8Z,11Z,14Z,17Z)-eicosapentaenoylcarnitine + CoA | cytosol | 2.3.1.21 | CPT1A or CPT1C or CPT1B | -
carnitine O-palmitoyltransferase ((7Z,10Z,13Z,16Z,19Z)-docosapentaenoyl-CoA) | (7Z,10Z,13Z,16Z,19Z)-docosapentaenoyl-CoA + L-carnitine <=> (7Z,10Z,13Z,16Z,19Z)-docosapentaenoylcarnitine + CoA | cytosol | 2.3.1.21 | CPT1A or CPT1C or CPT1B | -
carnitine O-palmitoyltransferase ((4Z,7Z,10Z,13Z,16Z,19Z)-docosahexaenoyl-CoA) | (4Z,7Z,10Z,13Z,16Z,19Z)-docosahexaenoyl-CoA + L-carnitine <=> CoA + docosahexaenoylcarnitine | cytosol | 2.3.1.21 | CPT1A or CPT1C or CPT1B | -
carnitine O-palmitoyltransferase ((11Z,14Z,17Z)-eicosatrienoyl-CoA) | (11Z,14Z,17Z)-eicosatrienoyl-CoA + L-carnitine <=> (11Z,14Z,17Z)-eicosatrienoylcarnitine + CoA | cytosol | 2.3.1.21 | CPT1A or CPT1C or CPT1B | -
carnitine O-palmitoyltransferase (13,16,19-docosatrienoyl-CoA) | 13,16,19-docosatrienoyl-CoA + L-carnitine <=> 13,16,19-docosatrienoylcarnitine + CoA | cytosol | 2.3.1.21 | CPT1A or CPT1C or CPT1B | -
carnitine O-palmitoyltransferase (10,13,16,19-docosatetraenoyl-CoA) | 10,13,16,19-docosatetraenoyl-CoA + L-carnitine <=> 10,13,16,19-docosatetraenoylcarnitine + CoA | cytosol | 2.3.1.21 | CPT1A or CPT1C or CPT1B | -
palmitoyl-CoA:L-carnitine O-palmitoyltransferase | CoA + linoleic-carnitine <=> L-carnitine + linoleoyl-CoA | cytosol | 2.3.1.21 | CPT1A or CPT1C or CPT1B | 1735445, 1988962, 2355017, 6361812, 7892212
carnitine O-palmitoyltransferase (gamma-linolenoylcarnitine) | CoA + gamma-linolenoylcarnitine <=> gamma-linolenoyl-CoA + L-carnitine | cytosol | 2.3.1.21 | CPT1A or CPT1C or CPT1B | -
carnitine O-palmitoyltransferase (eicosatrienoylcarnitine) | CoA + eicosatrienoylcarnitine <=> dihomo-gamma-linolenoyl-CoA + L-carnitine | cytosol | 2.3.1.21 | CPT1A or CPT1C or CPT1B | -
palmitoyl-CoA:L-carnitine O-palmitoyltransferase | arachidonyl-carnitine + CoA <=> arachidonoyl-CoA + L-carnitine | cytosol | 2.3.1.21 | CPT1A or CPT1C or CPT1B | 1735445, 1988962, 2355017, 6361812, 7892212
carnitine O-palmitoyltransferase ((7Z,10Z,13Z,16Z)-docosatetraenoyl-CoA) | (7Z,10Z,13Z,16Z)-docosatetraenoyl-CoA + L-carnitine <=> CoA + docosatetraenoylcarnitine | cytosol | 2.3.1.21 | CPT1A or CPT1C or CPT1B | -
carnitine O-palmitoyltransferase ((4Z,7Z,10Z,13Z,16Z)-docosapentaenoyl-CoA) | (4Z,7Z,10Z,13Z,16Z)-docosapentaenoyl-CoA + L-carnitine <=> (4Z,7Z,10Z,13Z,16Z)-docosapentaenoylcarnitine + CoA | cytosol | 2.3.1.21 | CPT1A or CPT1C or CPT1B | -
carnitine O-palmitoyltransferase ((11Z,14Z)-eicosadienoyl-CoA) | (11Z,14Z)-eicosadienoyl-CoA + L-carnitine <=> CoA + eicosadienoylcarnitine | cytosol | 2.3.1.21 | CPT1A or CPT1B | -
carnitine O-palmitoyltransferase ((13Z,16Z)-docosadienoyl-CoA) | (13Z,16Z)-docosadienoyl-CoA + L-carnitine <=> (13Z,16Z)-docosadienoylcarnitine + CoA + H+ | cytosol | 2.3.1.21 | CPT1A or CPT1C or CPT1B | -
carnitine O-palmitoyltransferase (10,13,16-docosatrienoyl-CoA) | 10,13,16-docosatrienoyl-CoA + L-carnitine <=> 10,13,16-docosatrienoylcarnitine + CoA | cytosol | 2.3.1.21 | CPT1A or CPT1C or CPT1B | -
carnitine O-palmitoyltransferase (12,15,18,21-tetracosatetraenoyl-CoA) | 12,15,18,21-tetracosatetraenoyl-CoA + L-carnitine <=> 12,15,18,21-tetracosatetraenoylcarnitine + CoA | cytosol | 2.3.1.21 | CPT1A or CPT1C or CPT1B | -
Octanoyl-CoA:L-carnitine O-octanoyltransferase | CoA + L-octanoylcarnitine <=> L-carnitine + octanoyl-CoA | cytosol | 2.3.1.21 | CPT1A or CPT1C or CPT1B | 1735445, 1988962, 2355017, 6361812, 7892212
4(R),8-dimethyl-nonanoyl-CoA to 4,8-dimethylnonanoylcarnitine conversion | 4(R),8-dimethyl-nonanoyl-CoA + L-carnitine <=> 4,8-dimethylnonanoylcarnitine + CoA | cytosol | - | - | -
2(S),6-dimethyl-heptanoyl-CoA to 2,6-dimethylheptanoyl-carnitine conversion | 2(S),6-dimethyl-heptanoyl-CoA + L-carnitine <=> 2,6-dimethylheptanoyl-carnitine + CoA | cytosol | - | - | -

Genes: CPT1A, CPT1C, CPT1B